One subsystem of Acinetobacter baumannii AYE_GCF_000069245.1.seed (wupeng1998/PEAR), a genome-scale metabolic model of Acinetobacter baumannii AYE: 12 reactions and 38 genes.
The model file names no subsystems; reactions are grouped by the subsystem or pathway that their identifiers have in BiGG, VMH, KEGG or MetaCyc, so a group may be only a fragment of its pathway.

1. Octanoyl-CoA:oxygen 2-oxidoreductase, EC 1.3.3.6, 1.3.99.-, 1.3.99.13
   FAD + H+ + Octanoyl-CoA ⇌ FADH2 + (2E)-Octenoyl-CoA  (cytosol)
   Genes: WP_001160766.1 or WP_000602467.1 or WP_000576648.1 or WP_000462461.1 or WP_000202662.1 or WP_000617392.1 or WP_001190546.1 or FQU82_RS17330 or WP_002042366.1 or WP_000205418.1 or FQU82_RS13240 or WP_000183277.1 or WP_001135439.1 or WP_001986597.1 or WP_000205197.1 or WP_000617420.1 or WP_001176667.1 or WP_001053251.1

2. (S)-3-Hydroxybutanoyl-CoA:NAD+ oxidoreductase, EC 1.1.1.211, 1.1.1.35
   NAD + (S)-3-Hydroxybutyryl-CoA ⇌ NADH + H+ + Acetoacetyl-CoA  (cytosol)
   Genes: WP_000398495.1 or WP_000220505.1 or WP_001274334.1 or WP_000580942.1 or WP_000580942.1 or WP_000070464.1 or WP_000175548.1 or WP_001186958.1 or WP_001196724.1

3. Acetyl-CoA:acetyl-CoA C-acetyltransferase, EC 2.3.1.9
   2 Acetyl-CoA ⇌ CoA + Acetoacetyl-CoA  (cytosol)
   Genes: fadA or WP_000095311.1 or WP_001287639.1 or WP_000129968.1 or WP_000047940.1 or WP_000786469.1 or WP_001287639.1 or WP_000095311.1 or WP_000930806.1 or WP_000129968.1 or WP_000172919.1

4. Lauroyl-CoA:(acceptor) 2,3-oxidoreductase, EC 1.3.3.6, 1.3.99.-, 1.3.99.13
   FAD + H+ + Lauroyl-CoA ⇌ FADH2 + (2E)-Dodecenoyl-CoA  (cytosol)
   Genes: WP_001160766.1 or WP_000602467.1 or WP_000576648.1 or WP_000462461.1 or WP_000202662.1 or WP_000617392.1 or WP_001190546.1 or FQU82_RS17330 or WP_002042366.1 or WP_000205418.1 or FQU82_RS13240 or WP_000183277.1 or WP_001135439.1 or WP_001986597.1 or WP_000205197.1 or WP_000617420.1 or WP_001176667.1 or WP_001053251.1

5. Decanoyl-CoA:(acceptor) 2,3-oxidoreductase, EC 1.3.3.6, 1.3.99.-, 1.3.99.13
   FAD + H+ + Decanoyl-CoA ⇌ FADH2 + (2E)-Decenoyl-CoA  (cytosol)
   Genes: WP_001160766.1 or WP_000602467.1 or WP_000576648.1 or WP_000462461.1 or WP_000202662.1 or WP_000617392.1 or WP_001190546.1 or FQU82_RS17330 or WP_002042366.1 or WP_000205418.1 or FQU82_RS13240 or WP_000183277.1 or WP_001135439.1 or WP_001986597.1 or WP_000205197.1 or WP_000617420.1 or WP_001176667.1 or WP_001053251.1

6. Glutaryl-CoA:(acceptor) 2,3-oxidoreductase (decarboxylating), EC 1.3.99.7
   FAD + H+ + Glutaryl-CoA → CO2 + Crotonyl-CoA + FADH2  (cytosol)
   Genes: WP_000462461.1 or WP_000202662.1 or WP_000617392.1 or WP_001190546.1 or FQU82_RS17330 or WP_002042366.1 or WP_000205418.1 or FQU82_RS13240 or WP_000183277.1 or WP_001135439.1 or WP_001986597.1 or WP_000205197.1 or WP_000617420.1 or WP_001176667.1 or FQU82_RS03750

7. Butanoyl-CoA:oxygen 2-oxidoreductase, EC 1.3.3.6, 1.3.8.1, 1.3.99.-
   Crotonyl-CoA + FADH2 → FAD + H+ + Butyryl-CoA  (cytosol)
   Genes: WP_001160766.1 or WP_000602467.1 or WP_000576648.1 or WP_000462461.1 or WP_000202662.1 or WP_000617392.1 or WP_001190546.1 or FQU82_RS17330 or WP_002042366.1 or WP_000205418.1 or FQU82_RS13240 or WP_000183277.1 or WP_001135439.1 or WP_001986597.1 or WP_000205197.1 or WP_000617420.1 or WP_001176667.1 or WP_001053251.1 or WP_001123422.1

8. (S)-3-Hydroxybutanoyl-CoA hydro-lyase, EC 4.2.1.-, 4.2.1.17, 4.2.1.55
   (S)-3-Hydroxybutyryl-CoA ⇌ H2O + Crotonyl-CoA  (cytosol)
   Genes: WP_000062989.1 or WP_001198691.1 or WP_000580942.1 or WP_000070464.1 or WP_000175548.1 or WP_001186958.1 or WP_001196724.1

9. Tetradecanoyl-CoA:(acceptor) 2,3-oxidoreductase, EC 1.3.3.6, 1.3.99.-, 1.3.99.13
   FAD + H+ + Myristoyl-CoA ⇌ FADH2 + (2E)-Tetradecenoyl-CoA  (cytosol)
   Genes: WP_000462461.1 or WP_000202662.1 or WP_000617392.1 or WP_001190546.1 or FQU82_RS17330 or WP_002042366.1 or WP_000205418.1 or FQU82_RS13240 or WP_000183277.1 or WP_001135439.1 or WP_001986597.1 or WP_000205197.1 or WP_000617420.1 or WP_001176667.1 or WP_001053251.1

10. (S)-3-Hydroxybutanoyl-CoA 3-epimerase, EC 5.1.2.3
   (S)-3-Hydroxybutyryl-CoA ⇌ (R)-3-Hydroxybutanoyl-CoA  (cytosol)
   Genes: WP_000580942.1 or WP_001274334.1

11. Palmitoyl-CoA:oxygen 2-oxidoreductase, EC 1.3.3.6, 1.3.8.9, 1.3.99.-
   FAD + H+ + Palmitoyl-CoA ⇌ FADH2 + (2E)-Hexadecenoyl-CoA  (cytosol)
   Genes: WP_001160766.1 or WP_000602467.1 or WP_000576648.1 or WP_000462461.1 or WP_000202662.1 or WP_000617392.1 or WP_001190546.1 or FQU82_RS17330 or WP_002042366.1 or WP_000205418.1 or FQU82_RS13240 or WP_000183277.1 or WP_001135439.1 or WP_001986597.1 or WP_000205197.1 or WP_000617420.1 or WP_001176667.1 or WP_001053251.1

12. Hexanoyl-CoA:(acceptor) 2,3-oxidoreductase, EC 1.3.3.6, 1.3.8.1, 1.3.99.-
   FAD + H+ + Hexanoyl-CoA ⇌ FADH2 + (2E)-Hexenoyl-CoA  (cytosol)
   Genes: WP_001160766.1 or WP_000602467.1 or WP_000576648.1 or WP_000462461.1 or WP_000202662.1 or WP_000617392.1 or WP_001190546.1 or FQU82_RS17330 or WP_002042366.1 or WP_000205418.1 or FQU82_RS13240 or WP_000183277.1 or WP_001135439.1 or WP_001986597.1 or WP_000205197.1 or WP_000617420.1 or WP_001176667.1 or WP_001053251.1 or WP_001123422.1

Subsystem: Fatty Acid Degradation